Pathway: Degradation of aromatic compounds - Erythrobacter sp. BLCC-B19
KEGG pathway erq01220
Organism: Erythrobacter sp. BLCC-B19 (Prokaryotes > Bacteria > Alphaproteobacteria > Erythrobacter)
Derived from the reference map by orthology, which does not show that the pathway is active here.
Only part of this genome's gene assignments is listed here.
Class: Pathway map

Reactions
- 2-Hydroxycyclohexane-1-carbonyl-CoA => 2-Oxocyclohexane-1-carbonyl-CoA. 2-Hydroxycyclohexane-1-carbonyl-CoA + NAD+ <=> 2-Oxocyclohexane-1-carbonyl-CoA + NADH + H+ (R05582, EC 1.1.1.-). Catalysed by 2-hydroxycyclohexanecarboxyl-CoA dehydrogenase: PS060_00605.
- 3,4-Dihydroxybenzoate => 3-Carboxy-cis,cis-muconate. 3,4-Dihydroxybenzoate + Oxygen <=> 3-Carboxy-cis,cis-muconate (R01631, EC 1.13.11.3). Catalysed by protocatechuate 3,4-dioxygenase, beta subunit: PS060_16735.
- epsilon-Caprolactone => 6-Hydroxyhexanoic acid. epsilon-Caprolactone + H2O <=> 6-Hydroxyhexanoic acid (R03751, EC 3.1.1.17). Catalysed by gluconolactonase: PS060_08395.
